EMBL GEMs Ruminiclostridium thermocellum ATCC 27405: Carbohydrates and related molecules
Organism: Ruminiclostridium thermocellum ATCC 27405
4 reactions and 2 genes.
The model file names no subsystems; reactions are grouped by the subsystem or pathway that their identifiers have in BiGG, VMH, KEGG or MetaCyc, so a group may be only a fragment of its pathway.

1. Aldehyde dehydrogenase  propanal  NAD
   H2O + NAD+ + Propanal => 2 H+ + NADH + Propionate (n-C3:0)  (cytosol)
   Genes: CTHE_RS11640

2. Aldehyde dehydrogenase  aminoacetaldehyde  NAD
   H2O + NAD+ + Aminoacetaldehyde => Glycine + H+ + NADH  (cytosol)
   Genes: CTHE_RS11640

3. Alpha N arabinofuranosidase
   3 H2O + Alpha L Arabinan => 3 L-Arabinose  (extracellular space)
   Genes: arfA

4. Methyl cis aconitase
   2-Methylcitrate <=> Methylisocitrate  (cytosol)

Genes: CTHE_RS11640, arfA